One subsystem of AGORA2 Prevotella denticola F0289, a genome-scale metabolic model of Prevotella denticola F0289, version 2.01: 3 reactions and 5 genes.
Reactions are grouped by the subsystem they have in other AGORA2 strains.

1. Acetyl Coenzyme A Carboxylase, EC 6.4.1.2
   Acetyl-CoA + ATP + Bicarbonate → ADP + H+ + Malonyl-CoA + phosphate  (cytoplasm)
   Genes: g.3366.peg.1682

2. Malonyl Coenzyme A-Acp Transacylase, EC 2.3.1.85
   acyl carrier protein + Malonyl-CoA ⇌ CoA + Malonyl-[acyl-carrier protein]  (cytoplasm)
   Genes: g.3366.peg.1997

3. Acetyl Coenzyme A Acp Transacylase, EC 2.3.1.38
   acyl carrier protein + Acetyl-CoA ⇌ Acetyl-ACP + CoA  (cytoplasm)
   Genes: g.3366.peg.1463 and (g.3366.peg.1284 or g.3366.peg.1988)

Subsystem: Fatty acid oxidation